Pentose and glucuronate interconversions in Acetivibrio ethanolgignens
Subsystem of 290052.5 (emmamglass/ProbioticsAndWomensHealth), a genome-scale metabolic model of Acetivibrio ethanolgignens. It holds 4 reactions and 5 genes.
The model file names no subsystems; reactions are grouped by the subsystem or pathway that their identifiers have in BiGG, VMH, KEGG or MetaCyc, so a group may be only a fragment of its pathway.
The model names genes by KEGG entries, such as lacy:A4V08_29825. These are probably homologs, not this organism's own genes.

1. Ribulose Phosphate 3 Epimerase (rxn33862_c), EC 5.-.-.-, 5.1.3.1, 5.1.3.22
   L-ribulose-5-phosphate <=> L-Xylulose 5-phosphate  (cytosol)
   Genes: lacy:A4V08_29825 or ntr:B0W44_12440

2. L-ribulose-5-phosphate 4-epimerase (rxn04082_c), EC 5.1.3.4
   L-ribulose-5-phosphate <=> D-Xylulose5-phosphate  (cytosol)
   Genes: cct:CC1_27660

3. D-xylose:NADP+ 1-oxidoreductase (rxn15188_c), EC 1.1.1.179
   beta-D-Xylose + NADP <=> D-Xylonolactone + NADPH + H+  (cytosol)
   Genes: ppol:X809_04420

4. 2,5-dioxopentanoate:NADP+ 5-oxidoreductase (rxn00196_c), EC 1.2.1.26, 1.2.1.3
   2,5-Dioxopentanoate + H2O + NADP <=> NADPH + 2-Oxoglutarate + 2 H+  (cytosol)
   Genes: cct:CC1_31970

Genes: lacy:A4V08_29825, ntr:B0W44_12440, cct:CC1_27660, ppol:X809_04420, cct:CC1_31970